One subsystem of iECUMN_1333 (pascalaldo/bigg_models_data), a genome-scale metabolic model of an organism or community that the file does not name: 23 reactions and 24 genes.
The model file names no subsystems; reactions are grouped by the subsystem or pathway that their identifiers have in BiGG, VMH, KEGG or MetaCyc, so a group may be only a fragment of its pathway.

- D-Erythrose 4-phosphate + H2O + Phosphoenolpyruvate => 2-Dehydro-3-deoxy-D-arabino-heptonate 7-phosphate + Phosphate in the cytosol. 3-deoxy-D-arabino-heptulosonate 7-phosphate synthetase (EC 2.5.1.54), encoded by ECUMN_2926 or ECUMN_0838 or ECUMN_1995.
- 2-Dehydro-3-deoxy-D-arabino-heptonate 7-phosphate => 3-Dehydroquinate + Phosphate in the cytosol. 3-dehydroquinate synthase (EC 4.2.3.4), encoded by ECUMN_3847.
- 3-Dehydroquinate => 3-Dehydroshikimate + H2O in the cytosol. 3-dehydroquinate dehydratase, irreversible (EC 4.2.1.10), encoded by ECUMN_1982.
- 3-Dehydroshikimate + H+ + NADPH <=> NADP+ + Shikimate in the cytosol. shikimate dehydrogenase (EC 1.1.1.25, 1.1.1.282), encoded by ECUMN_1981 or ECUMN_3755.
- ATP + Shikimate => ADP + H+ + Shikimate 5-phosphate in the cytosol. shikimate kinase (EC 2.7.1.71), encoded by ECUMN_3848 or ECUMN_0426.
- Phosphoenolpyruvate + Shikimate 5-phosphate <=> 5-O-(1-Carboxyvinyl)-3-phosphoshikimate + Phosphate in the cytosol. 3-phosphoshikimate 1-carboxyvinyltransferase (EC 2.5.1.19), encoded by ECUMN_1101.
- 5-O-(1-Carboxyvinyl)-3-phosphoshikimate => chorismate + Phosphate in the cytosol. chorismate synthase (EC 4.2.3.5), encoded by ECUMN_2669.
- chorismate + L-Glutamine => Anthranilate + L-Glutamate + H+ + Pyruvate in the cytosol. anthranilate synthase (EC 4.1.3.27), encoded by ECUMN_1562 and ECUMN_1563.
- Acetyl-CoA + Anthranilate => N-Acetylanthranilate + CoA in the cytosol. acetyl-CoA:anthranilate acetyltransferase, encoded by ECUMN_1714.
- Anthranilate + 5-Phospho-alpha-D-ribose 1-diphosphate => Diphosphate + N-(5-Phospho-D-ribosyl)anthranilate in the cytosol. anthranilate phosphoribosyltransferase (EC 2.4.2.18), encoded by ECUMN_1562.
- N-(5-Phospho-D-ribosyl)anthranilate => 1-(2-Carboxyphenylamino)-1-deoxy-D-ribulose 5-phosphate in the cytosol. phosphoribosylanthranilate isomerase (irreversible) (EC 5.3.1.24), encoded by ECUMN_1561.
- 1-(2-Carboxyphenylamino)-1-deoxy-D-ribulose 5-phosphate + H+ => C'-(3-Indolyl)-glycerol 3-phosphate + CO2 + H2O in the cytosol. indole-3-glycerol-phosphate synthase (EC 4.1.1.48), encoded by ECUMN_1561.
- C'-(3-Indolyl)-glycerol 3-phosphate + L-Serine => Glyceraldehyde 3-phosphate + H2O + L-Tryptophan in the cytosol. tryptophan synthase (indoleglycerol phosphate) (EC 4.2.1.20), encoded by ECUMN_1559 and ECUMN_1560.
- H2O + L-Tryptophan <=> Indole + Ammonium + Pyruvate in the cytosol. Tryptophanase (L-tryptophan) (EC 4.1.99.1), encoded by ECUMN_4239.
- Indole + L-Serine => H2O + L-Tryptophan in the cytosol. tryptophan synthase (indole) (EC 4.2.1.122, 4.2.1.20), encoded by ECUMN_1559 and ECUMN_1560.
- C'-(3-Indolyl)-glycerol 3-phosphate => Glyceraldehyde 3-phosphate + Indole in the cytosol. tryptophan synthase (indoleglycerol phosphate) (EC 4.1.2.8, 4.2.1.20), encoded by ECUMN_1559 and ECUMN_1560.
- 2-Oxoglutarate + L-Phenylalanine <=> L-Glutamate + Phenylpyruvate in the cytosol. phenylalanine transaminase (EC 2.6.1.1, 2.6.1.5, 2.6.1.57), encoded by ECUMN_4588 or ECUMN_1122 or ECUMN_4296.
- 2-Oxoglutarate + L-Tyrosine <=> 3-(4-Hydroxyphenyl)pyruvate + L-Glutamate in the cytosol. tyrosine transaminase (EC 2.6.1.1, 2.6.1.5, 2.6.1.57), encoded by ECUMN_4588 or ECUMN_1122.
- chorismate => Prephenate in the cytosol. chorismate mutase (EC 5.4.99.5), encoded by ECUMN_2924 or ECUMN_2925.
- NAD+ + Prephenate => 3-(4-Hydroxyphenyl)pyruvate + CO2 + NADH in the cytosol. prephenate dehydrogenase (EC 1.3.1.12), encoded by ECUMN_2925.
- H+ + Prephenate => CO2 + H2O + Phenylpyruvate in the cytosol. prephenate dehydratase (EC 4.2.1.51, 4.2.1.91), encoded by ECUMN_2924.
- NAD+ + Quinate <=> 3-Dehydroquinate + 2 H+ + NADH in the cytosol. Quinate dehydrogenase (EC 1.1.1.24, 1.1.1.282), encoded by ECUMN_1981.
- H2O + Phosphotyrosine => Phosphate + L-Tyrosine in the periplasm. phospho-L-tyrosine phosphatase (periplasmic), encoded by ECUMN_4591.

Subsystem: Tyrosine, Tryptophan, and Phenylalanine Metabolism